Path2Models BMID000000142691: Pyrimidine metabolism
Organism: Synechococcus sp. (strain ATCC 27167 / PCC 6312)
39 reactions and 38 genes.
The model assigns no subsystems; reactions are grouped by the KEGG pathway of their KEGG reaction, so a group may be only a fragment of its pathway. Arrows are two-way because the pipeline did not curate directions.

1. ATP:UMP phosphotransferase (MNXR56029_i), EC 2.7.4.14, 2.7.4.22, 2.7.4.25, 2.7.4.4
   UDP + ADP ⇌ ATP + UMP(2-)  (intracellular)
   Genes: Syn6312_2988 or Syn6312_1635
   KEGG R00158

2. UMP:diphosphate phospho-alpha-D-ribosyltransferase (MNXR56037_i), EC 2.4.2.9
   uracil + 5-phosphoribosyl diphosphate ⇌ diphosphate(3-) + UMP(2-)  (intracellular)
   Genes: Syn6312_0031 or Syn6312_3093
   KEGG R00966

3. Orotidine-5'-phosphate:diphosphate phospho-alpha-D-ribosyl-transferase (MNXR55810_i), EC 2.4.2.10
   orotate + 5-phosphoribosyl diphosphate ⇌ diphosphate(3-) + orotidine 5'-phosphate(3-)  (intracellular)
   Genes: Syn6312_0945
   KEGG R01870

4. orotidine-5'-phosphate carboxy-lyase (UMP-forming) (MNXR3967_i), EC 4.1.1.23
   H(+) + orotidine 5'-phosphate(3-) ⇌ CO(2) + UMP(2-)  (intracellular)
   Genes: Syn6312_0545
   KEGG R00965

5. Uridine 5'-monophosphate phosphohydrolase (MNXR3875_i), EC 3.1.3.1, 3.1.3.2, 3.1.3.25, 3.1.3.31, 3.1.3.5, 3.1.4.16
   H2O + UMP(2-) ⇌ uridine + phosphate  (intracellular)
   Genes: Syn6312_0677 or Syn6312_2353
   KEGG R00963

6. Uridine triphosphate pyrophosphohydrolase (MNXR3903_i), EC 3.1.3.31, 3.1.4.1, 3.6.1.19, 3.6.1.23, 3.6.1.8, 3.6.1.9
   H(+) + diphosphate(3-) + UMP(2-) ⇌ UTP (3-) + H2O  (intracellular)
   Genes: Syn6312_0462 or Syn6312_3437
   KEGG R00662

7. UTP:RNA uridylyltransferase (MNXR59158_i), EC 2.7.7.48, 2.7.7.52, 2.7.7.6
   diphosphate(3-) + A 3'-phosphopolynucleotide ⇌ UTP (3-) + A 3'-phosphopolynucleotide  (intracellular)
   Genes: Syn6312_0522 or Syn6312_1244 or Syn6312_1245 or Syn6312_1246 or Syn6312_3168
   KEGG R00443

8. polyribonucleotide:phosphate uridylyltransferase (MNXR59153_i), EC 2.7.7.8
   UDP + A 3'-phosphopolynucleotide ⇌ A 3'-phosphopolynucleotide + phosphate  (intracellular)
   Genes: Syn6312_3142
   KEGG R00438

9. CTP:RNA cytidylyltransferase (DNA-directed) (MNXR59157_i), EC 2.7.7.48, 2.7.7.6
   A 3'-phosphopolynucleotide + CTP(3-) ⇌ diphosphate(3-) + A 3'-phosphopolynucleotide  (intracellular)
   Genes: Syn6312_0522 or Syn6312_1244 or Syn6312_1245 or Syn6312_1246 or Syn6312_3168
   KEGG R00442

10. polyribonucleotide:phosphate cytidylyltransferase (MNXR59155_i), EC 2.7.7.8
   CDP + A 3'-phosphopolynucleotide ⇌ A 3'-phosphopolynucleotide + phosphate  (intracellular)
   Genes: Syn6312_3142
   KEGG R00440

11. Deoxycytidine triphosphate:DNA deoxynucleotidyltransferase (DNA-directed) (MNXR14584_i), EC 2.7.7.7
   diphosphate(3-) + DNA ⇌ dCTP(3-) + DNA  (intracellular)
   Genes: Syn6312_0113 or Syn6312_0657 or Syn6312_2016 or Syn6312_2171 or Syn6312_2403 or Syn6312_3303 or Syn6312_3590 or Syn6312_3629
   KEGG R00377

12. ATP:dCDP phosphotransferase (MNXR55764_i), EC 2.7.4.6
   H(+) + ATP + dCDP ⇌ dCTP(3-) + ADP  (intracellular)
   Genes: Syn6312_2392
   KEGG R02326

13. dCTP aminohydrolase (MNXR1475_i), EC 3.5.4.13, 3.5.4.14
   H(+) + H2O + dCTP(3-) ⇌ NH4(+) + dUTP(3-)  (intracellular)
   Genes: Syn6312_0809 or Syn6312_2673
   KEGG R02325

14. ATP:dUDP phosphotransferase (MNXR55763_i), EC 2.7.4.6
   H(+) + ATP + dUDP ⇌ dUTP(3-) + ADP  (intracellular)
   Genes: Syn6312_2392
   KEGG R02331

15. dUTP nucleotidohydrolase (MNXR1816_i), EC 3.6.1.19, 3.6.1.23
   H2O + dUTP(3-) ⇌ H(+) + diphosphate(3-) + dUMP  (intracellular)
   Genes: Syn6312_0462 or Syn6312_3437
   KEGG R02100

16. 5,10-methylenetetrahydrofolate,NADPH:dUMP C-methyltransferase (MNXR16754_i), EC 2.1.1.148
   H(+) + (6R)-5,10-methylenetetrahydrofolate + dUMP + NADPH ⇌ dTMP + NADP(+) + (6S)-5,6,7,8-tetrahydrofolate  (intracellular)
   Genes: Syn6312_1820
   KEGG R06613

17. ATP:dTMP phosphotransferase (MNXR55303_i), EC 2.7.4.12, 2.7.4.9
   dTDP + ADP ⇌ dTMP + ATP  (intracellular)
   Genes: Syn6312_2402
   KEGG R02094

18. Thymidylate 5'-phosphohydrolase (MNXR3878_i), EC 3.1.3.35, 3.1.3.5
   H2O + dTMP ⇌ thymidine + phosphate  (intracellular)
   Genes: Syn6312_0677 or Syn6312_2353
   KEGG R01569

19. NADPH:oxidized-thioredoxin oxidoreductase (MNXR5117_i), EC 1.6.4.5, 1.8.1.9
   H(+) + thioredoxin disulfide + NADPH ⇌ thioredoxin + NADP(+)  (intracellular)
   Genes: Syn6312_3722
   KEGG R02016

20. ATP:dUMP phosphotransferase (MNXR56041_i), EC 2.7.4.14, 2.7.4.22, 2.7.4.25, 2.7.4.4, 2.7.4.9, 2.7.4.-
   dUDP + ADP ⇌ dUMP + ATP  (intracellular)
   Genes: Syn6312_2402
   KEGG R02098

21. deoxythymidine triphosphate:DNA deoxynucleotidyltransferase (DNA-directed) (MNXR14585_i), EC 2.7.7.7
   diphosphate(3-) + DNA ⇌ dTTP(3-) + DNA  (intracellular)
   Genes: Syn6312_0113 or Syn6312_0657 or Syn6312_2016 or Syn6312_2171 or Syn6312_2403 or Syn6312_3303 or Syn6312_3590 or Syn6312_3629
   KEGG R00378

22. ATP:dTDP phosphotransferase (MNXR55761_i), EC 2.7.4.6
   H(+) + dTDP + ATP ⇌ dTTP(3-) + ADP  (intracellular)
   Genes: Syn6312_2392
   KEGG R02093

23. CTP aminohydrolase (MNXR1476_i), EC 3.5.4.13
   H(+) + H2O + CTP(3-) ⇌ UTP (3-) + NH4(+)  (intracellular)
   Genes: Syn6312_0809 or Syn6312_2673
   KEGG R00568

24. UTP:ammonia ligase (ADP-forming) (MNXR1317_i), EC 6.3.4.2
   2 H(+) + CTP(3-) + ADP + phosphate ⇌ UTP (3-) + NH4(+) + ATP  (intracellular)
   Genes: Syn6312_0851
   KEGG R00571

25. ATP:UDP phosphotransferase (MNXR55759_i), EC 2.7.4.6
   H(+) + UDP + ATP ⇌ UTP (3-) + ADP  (intracellular)
   Genes: Syn6312_2392
   KEGG R00156

26. UTP:L-glutamine amido-ligase (ADP-forming) (MNXR32700_i), EC 6.3.4.2
   2 H(+) + CTP(3-) + ADP + L-glutamate + phosphate ⇌ UTP (3-) + H2O + ATP + L-glutamine zwitterion  (intracellular)
   Genes: Syn6312_0851
   KEGG R00573

27. hydrogen-carbonate:L-glutamine amido-ligase (ADP-forming, carbamate-phosphorylating) (MNXR33037_i), EC 6.3.5.5
   H2O + 2 ATP + L-glutamine zwitterion + bicarbonate ⇌ 2 H(+) + carbamoyl phosphate(2-) + 2 ADP + L-glutamate + phosphate  (intracellular)
   Genes: Syn6312_3010 or Syn6312_3446
   KEGG R00575

28. carbamoyl-phosphate:L-aspartate carbamoyltransferase (MNXR856_i), EC 2.1.3.2
   H(+) + N-carbamoyl-L-aspartate(2-) + phosphate ⇌ carbamoyl phosphate(2-) + L-aspartate(1-)  (intracellular)
   Genes: Syn6312_0526
   KEGG R01397

29. (S)-dihydroorotate:fumarate oxidoreductase (MNXR9364_i), EC 1.3.98.1
   orotate + succinate(2-) ⇌ (S)-dihydroorotate + fumarate(2-)  (intracellular)
   Genes: Syn6312_1069
   KEGG R01867

30. (S)-dihydroorotate amidohydrolase (MNXR1576_i), EC 3.5.2.3
   H2O + (S)-dihydroorotate ⇌ H(+) + N-carbamoyl-L-aspartate(2-)  (intracellular)
   Genes: Syn6312_1589 or Syn6312_1751
   KEGG R01993

31. (S)-dihydroorotate:quinone oxidoreductase (MNXR59294_i), EC 1.3.5.2
   orotate + a quinol ⇌ a quinone + (S)-dihydroorotate  (intracellular)
   Genes: Syn6312_1069
   KEGG R01868

32. (S)-dihydroorotate:NAD+ oxidoreductase (MNXR5700_i), EC 1.3.1.14, 1.3.3.2, 1.3.99.11
   H(+) + NADH(2-) + orotate ⇌ (S)-dihydroorotate + NAD(+)  (intracellular)
   Genes: Syn6312_1069
   KEGG R01869

33. ATP:CDP phosphotransferase (MNXR55760_i), EC 2.7.4.3, 2.7.4.6
   H(+) + CDP + ATP ⇌ CTP(3-) + ADP  (intracellular)
   Genes: Syn6312_2392
   KEGG R00570

34. ATP:CMP phosphotransferase (MNXR55182_i), EC 2.7.4.14, 2.7.4.25, 2.7.4.3
   CDP + ADP ⇌ ATP + CMP  (intracellular)
   Genes: Syn6312_1635
   KEGG R00512

35. Cytidine-5'-monophosphate phosphohydrolase (MNXR3877_i), EC 3.1.3.1, 3.1.3.2, 3.1.3.5
   H2O + CMP ⇌ cytidine + phosphate  (intracellular)
   Genes: Syn6312_0677 or Syn6312_2353
   KEGG R00511

36. ATP:dCMP phosphotransferase (MNXR55188_i), EC 2.7.4.14, 2.7.4.25, 2.7.4.-
   dCDP + ADP ⇌ dCMP(2-) + ATP  (intracellular)
   Genes: Syn6312_1635
   KEGG R01665

37. 2'-Deoxycytidine 5'-monophosphate phosphohydrolase (MNXR3876_i), EC 3.1.3.-, 3.1.3.5
   H2O + dCMP(2-) ⇌ 2'-deoxycytidine + phosphate  (intracellular)
   Genes: Syn6312_0677 or Syn6312_2353
   KEGG R01664

38. dCDP nucleotidohydrolase (MNXR55753_i), EC 3.6.1.12, 3.6.1.15, 3.6.1.19, 3.6.1.6, 3.6.1.9
   H2O + dCDP ⇌ H(+) + dCMP(2-) + phosphate  (intracellular)
   Genes: Syn6312_1635
   KEGG R01667

39. deoxyuridine:orthophosphate 2-deoxy-D-ribosyltransferase (MNXR1813_i), EC 2.4.2.1, 2.4.2.2, 2.4.2.23, 2.4.2.4
   2'-deoxyuridine + phosphate ⇌ uracil + 2-deoxy-alpha-D-ribose 1-phosphate(2-)  (intracellular)
   Genes: Syn6312_1624
   KEGG R02484